One subsystem of AGORA2 Streptococcus pyogenes A20, a genome-scale metabolic model of Streptococcus pyogenes A20, version 2.01: 13 reactions.

1. Chorismate pyruvate lyase, EC 4.1.3.40
   chorismate -> 4-hydroxybenzoate + Pyruvate  (cytosol)

2. Hydroxybenzoate octaprenyltransferase, EC 2.5.1.39
   4-hydroxybenzoate + all-trans-Octaprenyl diphosphate -> 3-Octaprenyl-4-hydroxybenzoate + Diphosphate  (cytosol)

3. Octaprenyl-hydroxybenzoate decarboxylase, EC 4.1.1.-
   3-Octaprenyl-4-hydroxybenzoate + H+ -> 2-Octaprenylphenol + CO2  (cytosol)

4. 2-Octaprenylphenol hydroxylase (anaerobic)
   2-Octaprenylphenol + 2 ATP + 3 H2O + NAD+ -> 2-Octaprenyl-6-hydroxyphenol + 2 ADP + 3 H+ + NADH + 2 phosphate  (cytosol)

5. 2-octaprenyl-6-hydroxyphenol methylase, EC 2.1.1.222, 2.1.1.64
   2-Octaprenyl-6-hydroxyphenol + S-Adenosyl-L-methionine -> 2-Octaprenyl-6-methoxyphenol + S-Adenosyl-L-homocysteine + H+  (cytosol)

6. 2-octaprenyl-6-methoxyphenol hydroxylase (anaerobic), EC 1.14.13.-
   2-Octaprenyl-6-methoxyphenol + 2 ATP + 3 H2O + NAD+ -> 2-Octaprenyl-6-methoxy-1,4-benzoquinol + 2 ADP + 3 H+ + NADH + 2 phosphate  (cytosol)

7. 2-Octaprenyl-6-methoxy-benzoquinol methylase, EC 2.1.1.201
   2-Octaprenyl-6-methoxy-1,4-benzoquinol + S-Adenosyl-L-methionine -> 2-Octaprenyl-3-methyl-6-methoxy- 1,4-benzoquinol + S-Adenosyl-L-homocysteine + H+  (cytosol)

8. 2-Octaprenyl-3-methyl-6-methoxy-1,4-benzoquinol hydroxylase (anaerobic), EC 1.14.13.-
   2-Octaprenyl-3-methyl-6-methoxy- 1,4-benzoquinol + 2 ATP + 3 H2O + NAD+ -> 2-Octaprenyl-3-methyl-5-hydroxy-6-methoxy-1,4-benzoquinol + 2 ADP + 3 H+ + NADH + 2 phosphate  (cytosol)

9. 3-Dimethylubiquinonol 3-methyltransferase, EC 2.1.1.64
   2-Octaprenyl-3-methyl-5-hydroxy-6-methoxy-1,4-benzoquinol + S-Adenosyl-L-methionine -> S-Adenosyl-L-homocysteine + H+ + Ubiquinol-8  (cytosol)

10. S-adenosylmethione:2-demthylmenaquinone methyltransferase (menaquinone 7), reversed, EC 2.1.1.163
   S-Adenosyl-L-homocysteine + H+ + Menaquinone 7 -> 2-Demethylmenaquinone 7 + S-Adenosyl-L-methionine  (cytosol)

11. 1,4-dihydroxy-2-naphthoate polyprenyltransferase, EC 2.5.1.74
   2-Demethylmenaquinone 7 + CO2 + NADH + Diphosphate -> 1,4-Dihydroxy-2-naphthoate + all-trans-Heptaprenyl diphosphate + NAD+  (cytosol)

12. 1,4-dihydroxy-2-naphthoate octaprenyltransferase, EC 2.5.1.74
   1,4-Dihydroxy-2-naphthoate + H+ + all-trans-Octaprenyl diphosphate -> 2-Demethylmenaquinol 8 + CO2 + Diphosphate  (cytosol)

13. S-adenosylmethione:2-demthylmenaquinole methyltransferase (menaquinone 8), EC 2.1.1.163
   2-Demethylmenaquinol 8 + S-Adenosyl-L-methionine -> S-Adenosyl-L-homocysteine + H+ + Menaquinol 8  (cytosol)

Subsystem: Ubiquinone and other terpenoid-quinone biosynthesis